adenosine nucleotides degradation II in an organism or community that the file does not name
Subsystem of BF (cumbof/muODE), a genome-scale metabolic model of an organism or community that the file does not name. It holds 28 reactions and 3 genes.

1. Adenosine 5'-monophosphate phosphohydrolase, EC 3.1.3.5
   H2O + AMP => Phosphate + Adenosine  (cytosol)
   Genes: CR626927_1_664

2. Adenosine aminohydrolase, EC 3.5.4.4
   H+ + H2O + Adenosine => NH3 + Inosine  (cytosol)
   Genes: CR626927_1_984

3. inosine:phosphate alpha-D-ribosyltransferase, EC 2.4.2.1
   Phosphate + Inosine <=> Ribose 1-phosphate + HYXN  (cytosol)
   Genes: CR626927_1_3210 or CR626927_1_984

4. Deoxyinosine:orthophosphate ribosyltransferase, EC 2.4.2.1
   Phosphate + Deoxyinosine <=> HYXN + deoxyribose-1-phosphate  (cytosol)
   Genes: CR626927_1_3210 or CR626927_1_984

5. Deoxyguanosine:orthophosphate ribosyltransferase, EC 2.4.2.1
   Phosphate + Deoxyguanosine <=> Guanine + deoxyribose-1-phosphate  (cytosol)
   Genes: CR626927_1_3210 or CR626927_1_984

6. guanosine:phosphate alpha-D-ribosyltransferase, EC 2.4.2.1
   Phosphate + Guanosine <=> Ribose 1-phosphate + Guanine  (cytosol)
   Genes: CR626927_1_3210 or CR626927_1_984

7. Adenosine:phosphate alpha-D-ribosyltransferase, EC 2.4.2.1
   Phosphate + Adenosine <=> Adenine + Ribose 1-phosphate  (cytosol)
   Genes: CR626927_1_3210 or CR626927_1_984

8. Deoxyadenosine:orthophosphate ribosyltransferase, EC 2.4.2.1
   Phosphate + Deoxyadenosine <=> Adenine + deoxyribose-1-phosphate  (cytosol)
   Genes: CR626927_1_3210 or CR626927_1_984

9. deoxyuridine:orthophosphate 2-deoxy-D-ribosyltransferase, EC 2.4.2.1
   Phosphate + Deoxyuridine <=> Uracil + deoxyribose-1-phosphate  (cytosol)
   Genes: CR626927_1_3210 or CR626927_1_984

10. purine-nucleoside:phosphate ribosyltransferase, EC 2.4.2.1
   Phosphate + Nebularine <=> Ribose 1-phosphate + Purine  (cytosol)
   Genes: CR626927_1_3210 or CR626927_1_984

11. Cytidine-5'-monophosphate phosphohydrolase, EC 3.1.3.5
   H2O + CMP => Phosphate + Cytidine  (cytosol)
   Genes: CR626927_1_664

12. Uridine 5'-monophosphate phosphohydrolase, EC 3.1.3.5
   H2O + UMP => Phosphate + Uridine  (cytosol)
   Genes: CR626927_1_664

13. Inosine 5'-monophosphate phosphohydrolase, EC 3.1.3.5
   H2O + IMP => Phosphate + Inosine  (cytosol)
   Genes: CR626927_1_664

14. Guanosine 5'-monophosphate phosphohydrolase, EC 3.1.3.5
   H2O + GMP => Phosphate + Guanosine  (cytosol)
   Genes: CR626927_1_664

15. Thymidylate 5'-phosphohydrolase, EC 3.1.3.5
   H2O + dTMP => Phosphate + Thymidine  (cytosol)
   Genes: CR626927_1_664

16. 2'-Deoxycytidine 5'-monophosphate phosphohydrolase, EC 3.1.3.5
   H2O + dCMP => Phosphate + Deoxycytidine  (cytosol)
   Genes: CR626927_1_664

17. 2'-Deoxyguanosine 5'-monophosphate phosphohydrolase, EC 3.1.3.5
   H2O + dGMP => Phosphate + Deoxyguanosine  (cytosol)
   Genes: CR626927_1_664

18. 2'-Deoxyadenosine 5'-monophosphate phosphohydrolase, EC 3.1.3.5
   H2O + dAMP => Phosphate + Deoxyadenosine  (cytosol)
   Genes: CR626927_1_664

19. Deoxyadenosine aminohydrolase, EC 3.5.4.4
   H+ + H2O + Deoxyadenosine => NH3 + Deoxyinosine  (cytosol)
   Genes: CR626927_1_984

20. 2'-Deoxyuridine 5'-monophosphate phosphohydrolase, EC 3.1.3.5
   H2O + dUMP => Phosphate + Deoxyuridine  (cytosol)
   Genes: CR626927_1_664

21. Nicotinamide ribonucleotide phosphohydrolase, EC 3.1.3.5
   H2O + Nicotinamide ribonucleotide => Phosphate + N-Ribosylnicotinamide  (cytosol)
   Genes: CR626927_1_664

22. N-Ribosylnicotinamide:orthophosphate ribosyltransferase, EC 2.4.2.1
   Phosphate + N-Ribosylnicotinamide => H+ + Ribose 1-phosphate + Nicotinamide  (cytosol)
   Genes: CR626927_1_3210 or CR626927_1_984

23. Xanthosine 5'-phosphate phosphohydrolase, EC 3.1.3.5
   H2O + XMP => Phosphate + Xanthosine  (cytosol)
   Genes: CR626927_1_664

24. Xanthosine:orthophosphate ribosyltransferase, EC 2.4.2.1
   Phosphate + Xanthosine => Ribose 1-phosphate + XAN  (cytosol)
   Genes: CR626927_1_3210 or CR626927_1_984

25. Nicotinate D-ribonucleotide phosphohydrolase, EC 3.1.3.5
   H2O + Nicotinate ribonucleotide => Phosphate + Nicotinate D-ribonucleoside  (cytosol)
   Genes: CR626927_1_664

26. Nicotinate D-ribonucleoside:orthophosphate ribosyltransferase, EC 2.4.2.1
   Phosphate + Nicotinate D-ribonucleoside => H+ + Ribose 1-phosphate + Niacin  (cytosol)
   Genes: CR626927_1_3210 or CR626927_1_984

27. 5'-ribonucleotide phosphohydrolase, EC 3.1.3.5
   H2O + 5'-Ribonucleotide => H+ + Phosphate + Ribonucleoside  (cytosol)
   Genes: CR626927_1_664

28. 5'-nucleotidase (dIMP), EC 3.1.3.5
   H2O + dIMP => Phosphate + Deoxyinosine  (cytosol)
   Genes: CR626927_1_664

Genes: CR626927_1_664, CR626927_1_984, CR626927_1_3210